2702.152 (emmamglass/bacterialvaginosis_interactions): Purine metabolism
Organism: Gardnerella vaginalis
61 reactions and 52 genes.
The model file names no subsystems; reactions are grouped by the subsystem or pathway that their identifiers have in BiGG, VMH, KEGG or MetaCyc, so a group may be only a fragment of its pathway.
Identifiers like cki:Calkr_2296 are KEGG genes, often of other species, which seem to stand in for this genome's matching genes.

1. 3.6.4.9-RXN, EC 3.6.1.15, 3.6.1.3, 3.6.1.5
   H2O + ATP → ADP + Phosphate + H+  (cytosol)
   Genes: cki:Calkr_2296 or cben:EG339_12470 or cmq:B840_02390

2. Glutamine Ribosylpyrophosphate 5-Phosphate Amidotransferase, EC 2.4.2.14
   L-Glutamine + PRPP + H2O → PPi + L-Glutamate + 5-Phosphoribosylamine + H+  (cytosol)
   Genes: gvg:HMPREF0421_20875

3. Phosphoribosylglycinamide Synthetase, EC 6.3.4.13
   ATP + Glycine + 5-Phosphoribosylamine → GAR + ADP + Phosphate + H+  (cytosol)
   Genes: gvg:HMPREF0421_20877

4. Phosphoribosylglycinamide Formyltransferase, EC 2.1.2.2
   10-Formyltetrahydrofolate + GAR ⇌ H+ + Tetrahydrofolate + N-Formyl-GAR  (cytosol)
   Genes: gvh:HMPREF9231_0696

5. 10-Formyltetrahydrofolate:5'-phosphoribosyl-5-amino-4-, EC 2.1.2.3
   10-Formyltetrahydrofolate + AICAR ⇌ FAICAR + Tetrahydrofolate  (cytosol)
   Genes: gvh:HMPREF9231_0718

6. IMP 1,2-hydrolase (decyclizing), EC 2.1.2.3, 3.5.4.10
   FAICAR → H2O + IMP  (cytosol)
   Genes: gvh:HMPREF9231_0718

7. ADENYLOSUCCINATE-SYNTHASE-RXN, EC 6.3.4.4
   L-Aspartate + IMP + GTP → GDP + Adenylosuccinate + Phosphate + 2 H+  (cytosol)
   Genes: gvg:HMPREF0421_20055

8. 6-N-(1,2-dicarboxyethyl)AMP AMP-lyase, EC 4.3.2.2
   Adenylosuccinate ⇌ AMP + Fumarate  (cytosol)
   Genes: gvh:HMPREF9231_0908

9. 6-N-(1,2-Dicarboxyethyl)Amp Amp-Lyase, EC 4.3.2.2
   SAICAR ⇌ Fumarate + AICAR  (cytosol)
   Genes: gvh:HMPREF9231_0908

10. IMP dehydrogenase, EC 1.1.1.205
   H2O + NAD + IMP ⇌ NADH + H+ + XMP  (cytosol)
   Genes: gvh:HMPREF9231_0768 or gvg:HMPREF0421_20943

11. Gmp Synthetase, EC 6.3.4.1, 6.3.5.2
   ATP + NH3 + XMP → PPi + AMP + 3 H+ + GMP  (cytosol)
   Genes: gvh:HMPREF9231_0973

12. Guanylate Kinase, EC 2.7.4.8
   ATP + H+ + GMP ⇌ ADP + GDP  (cytosol)
   Genes: gvg:HMPREF0421_20760

13. 5'-AMP nucleotidase, EC 3.1.3.5
   H2O + GMP ⇌ Phosphate + Guanosine  (cytosol)
   Genes: bih:BIP78_1623

14. Guanosine ribohydrolase, EC 3.2.2.1
   Guanosine + H2O ⇌ Guanine + beta-D-Ribofuranose  (cytosol)
   Genes: tta:Theth_1215 or gvh:HMPREF9231_1032 or gvg:HMPREF0421_21146

15. Diphosphate 5-Phospho-Alpha-D-Ribosyltransferase, EC 2.4.2.22, 2.4.2.7, 2.4.2.8
   PRPP + Guanine → GMP + PPi + H+  (cytosol)
   Genes: gvg:HMPREF0421_20441 or gvh:HMPREF9231_0433 or gvg:HMPREF0421_20854 or syf:Synpcc7942_2454

16. Inosinase, EC 3.2.2.1, 3.2.2.2
   Inosine + H2O ⇌ HYXN + beta-D-Ribofuranose  (cytosol)
   Genes: tta:Theth_1215 or gvh:HMPREF9231_1032 or gvg:HMPREF0421_21146

17. Hypoxanthine Phosphoribosyltransferase, EC 2.4.2.8
   PRPP + HYXN → PPi + H+ + IMP  (cytosol)
   Genes: gvg:HMPREF0421_20441

18. 5'-AMP nucleotidase, EC 3.1.3.5, 3.1.3.99
   H2O + IMP ⇌ Phosphate + Inosine  (cytosol)
   Genes: bih:BIP78_1623

19. N-Ribosyladenine Ribohydrolase, EC 3.2.2.1, 3.2.2.7
   Adenosine + H2O ⇌ Adenine + beta-D-Ribofuranose  (cytosol)
   Genes: tta:Theth_1215 or gvh:HMPREF9231_1032 or gvg:HMPREF0421_21146

20. ADENPRIBOSYLTRAN-RXN, EC 2.4.2.7, 2.4.2.8
   PRPP + Adenine → PPi + AMP + H+  (cytosol)
   Genes: gvg:HMPREF0421_20441 or gvg:HMPREF0421_20854 or syf:Synpcc7942_2454

21. Amp Phosphoribohydrolase, EC 3.2.2.4
   H2O + AMP ⇌ alpha-D-Ribose 5-phosphate + Adenine  (cytosol)
   Genes: prag:EKN56_03970

22. GMP synthase, EC 6.3.5.2
   H2O + ATP + L-Glutamine + XMP → PPi + AMP + L-Glutamate + 3 H+ + GMP  (cytosol)
   Genes: gvh:HMPREF9231_0973

23. Xanthosine 5'-Phosphate Phosphohydrolase, EC 3.1.3.5
   H2O + XMP → Phosphate + Xanthosine  (cytosol)
   Genes: bih:BIP78_1623

24. RXN0-363, EC 3.2.2.1, 3.2.2.8
   Xanthosine + H2O ⇌ D-Ribose + XAN  (cytosol)
   Genes: tta:Theth_1215 or gvh:HMPREF9231_1032 or gvg:HMPREF0421_21146

25. Xmp:Pyrophosphate Phosphoribosyltransferase, EC 2.4.2.22, 2.4.2.8
   PRPP + XAN → XMP + PPi + H+  (cytosol)
   Genes: gvg:HMPREF0421_20441 or gvh:HMPREF9231_0433

26. Phosphoribosylformylglycinamidine Synthase, EC 6.3.5.3
   N-Formyl-GAR + H2O + ATP + L-Glutamine → 5'-Phosphoribosylformylglycinamidine + ADP + Phosphate + L-Glutamate + H+  (cytosol)
   Genes: gvh:HMPREF9231_0694

27. Phosphoribosylformylglycinamidine Cyclo-Ligase, EC 6.3.3.1
   ATP + 5'-Phosphoribosylformylglycinamidine ⇌ AIR + ADP + Phosphate + H+  (cytosol)
   Genes: erm:EYR00_11420 or clt:CM240_2724 or ruk:A4V00_16220 or gvh:HMPREF9231_0692

28. 5-Amino-1-(5-Phospho-D-Ribosyl)Imidazole:Carbon-Dioxide Ligase (Adp-Forming), EC 6.3.4.18
   ATP + H2CO3 + AIR → 5-phosphoribosyl-5-carboxyaminoimidazole + ADP + Phosphate + 2 H+  (cytosol)
   Genes: gvg:HMPREF0421_20882

29. Adenylate Cyclase, Nucleus, EC 4.6.1.1
   ATP → cAMP + PPi + H+  (cytosol)
   Genes: ter:Tery_3412 or aba:Acid345_2395 or arp:NIES39_A07050

30. Guanylate Cyclase, Nucleus, EC 4.6.1.1, 4.6.1.2
   GTP → cGMP + PPi + H+  (cytosol)
   Genes: ter:Tery_3412 or aba:Acid345_2395 or arp:NIES39_A07050

31. APS:ATP adenylyltransferase, EC 2.7.7.53
   APS + ATP → Sulfate + AppppA + H+  (cytosol)
   Genes: cef:CE0265

32. P1,P4-Bis(5'-Adenosyl)-Tetraphosphate Adenylohydrolase, EC 3.6.1.17, 3.6.1.61
   H2O + AppppA ⇌ ATP + AMP + H+  (cytosol)
   Genes: pas:Pars_2202

33. ADP:ATP adenylyltransferase, EC 2.7.7.53
   ATP + ADP → Phosphate + H+ + AppppA  (cytosol)
   Genes: cef:CE0265

34. Gtp Diphosphokinase, EC 2.7.6.5
   ATP + GTP ⇌ Guanosine 5'-triphosphate,3'-diphosphate + AMP + 2 H+  (cytosol)
   Genes: gvg:HMPREF0421_21112 or gvh:HMPREF9231_0928

35. Guanosine-5'-Triphosphate,3'-Diphosphate Pyrophosphatase, EC 3.6.1.11, 3.6.1.40
   H2O + Guanosine 5'-triphosphate,3'-diphosphate → Phosphate + H+ + Guanosine 3',5'-bis(diphosphate)  (cytosol)
   Genes: gvg:HMPREF0421_20721

36. Guanosine-3',5'-bis(diphosphate) 3'-pyrophosphohydrolase, EC 3.1.7.2
   Guanosine 3',5'-bis(diphosphate) + H2O → PPi + GDP  (cytosol)
   Genes: gvh:HMPREF9231_0928

37. P1,P4-Bis(5'-nucleosyl)-tetraphosphate nucleotidohydrolase, EC 3.6.1.17
   XppppX + H2O → XTP + H+ + XMP  (cytosol)
   Genes: pas:Pars_2202

38. XTP pyrophosphohydrolase, EC 3.6.1.-, 3.6.1.19, 3.6.1.66
   XTP + H2O → PPi + 2 H+ + XMP  (cytosol)
   Genes: cst:CLOST_0588 or gvh:HMPREF9231_1158

39. Bis(5'-Nucleosyl)-Tetraphosphatase (Asymmetrical), EC 3.6.1.17
   GppppG + H2O → GTP + H+ + GMP  (cytosol)
   Genes: pas:Pars_2202

40. Sulfate Adenylyltransferase, EC 2.7.7.4
   PPi + APS → ATP + Sulfate  (cytosol)
   Genes: gak:X907_0578 or pmob:HG718_01310 or azt:TSH58p_03810 or rpe:RPE_1761 or abq:ABAZ39_06030

41. Adenylylsulfate Kinase, EC 2.7.1.25
   ATP + APS ⇌ 3-phosphoadenylylsulfate + ADP + H+  (cytosol)
   Genes: gak:X907_0578 or pmob:HG718_01310 or azt:TSH58p_03810 or rpe:RPE_1761 or abq:ABAZ39_06030

42. 2'-Deoxyinosine-5'-triphosphate pyrophosphohydrolase, EC 3.6.1.-, 3.6.1.19
   dITP + H2O → dIMP + PPi + 2 H+  (cytosol)
   Genes: cst:CLOST_0588 or gvh:HMPREF9231_1158

43. GTP diphosphohydrolase (diphosphate-forming), EC 3.6.1.19, 3.6.1.8
   H2O + GTP → PPi + 2 H+ + GMP  (cytosol)
   Genes: cst:CLOST_0588 or gvh:HMPREF9231_1158

44. Inosine 5'-triphosphate pyrophosphohydrolase, EC 3.6.1.-, 3.6.1.19, 3.6.1.8
   ITP + H2O → PPi + 2 H+ + IMP  (cytosol)
   Genes: cst:CLOST_0588 or gvh:HMPREF9231_1158

45. Atp:Damp Phosphotransferase, EC 2.7.4.11, 2.7.4.3
   dAMP + ATP + H+ ⇌ dADP + ADP  (cytosol)
   Genes: gvg:HMPREF0421_21262

46. 2'-Deoxyadenosine 5'-diphosphate:oxidized-thioredoxin, EC 1.17.4.1
   ADP + trdrd ⇌ H2O + dADP + trdox  (cytosol)
   Genes: gvh:HMPREF9231_0189 or mev:Metev_0772 or gvg:HMPREF0421_21333

47. dATP:pyruvate 2-O-phosphotransferase, EC 2.7.1.40
   Phosphoenolpyruvate + H+ + dADP ⇌ dATP + Pyruvate  (cytosol)
   Genes: gvg:HMPREF0421_20976

48. GTP:pyruvate 2-O-phosphotransferase, EC 2.7.1.40
   GDP + Phosphoenolpyruvate + H+ ⇌ Pyruvate + GTP  (cytosol)
   Genes: gvg:HMPREF0421_20976

49. dATP:pyruvate O2-phosphotransferase, EC 2.7.1.40
   Phosphoenolpyruvate + H+ + dGDP ⇌ Pyruvate + dGTP  (cytosol)
   Genes: gvg:HMPREF0421_20976

50. 2'-Deoxyguanosine 5'-triphosphate diphosphohydrolase, EC 3.6.1.-, 3.6.1.19
   dGTP + H2O → dGMP + PPi + 2 H+  (cytosol)
   Genes: cst:CLOST_0588 or gvh:HMPREF9231_1158

51. Dgmp Phosphotransferase, EC 2.7.4.12, 2.7.4.8
   ATP + H+ + dGMP ⇌ dGDP + ADP  (cytosol)
   Genes: gvg:HMPREF0421_20760

52. 2'-Deoxyguanosine 5'-diphosphate:oxidized-thioredoxin, EC 1.17.4.1
   GDP + trdrd ⇌ H2O + dGDP + trdox  (cytosol)
   Genes: gvh:HMPREF9231_0189 or mev:Metev_0772 or gvg:HMPREF0421_21333

53. 2'-Deoxyguanosine 5'-monophosphate phosphohydrolase, EC 3.1.3.5
   H2O + dGMP → Phosphate + Deoxyguanosine  (cytosol)
   Genes: bih:BIP78_1623

54. dGTP triphosphohydrolase, EC 3.1.5.1
   H2O + dGTP ⇌ Deoxyguanosine + Triphosphate + H+  (cytosol)
   Genes: gvg:HMPREF0421_20910

55. Adenylokinase, EC 2.7.4.3
   ATP + AMP + H+ ⇌ 2 ADP  (cytosol)
   Genes: gvg:HMPREF0421_21262

56. Adp-Ribose Pyrophosphatase, EC 3.6.1.-, 3.6.1.13, 3.6.1.21
   ADPribose + H2O → AMP + 2 H+ + ribose-5-phosphate  (cytosol)
   Genes: abf:AMK58_07700

57. 1-(5'-Phosphoribosyl)-5-Amino-4-Imidazolecarboxamide:Pyrophosphate Phosphoribosyltransferase, EC 2.4.2.7
   5-Amino-4-imidazolecarboxyamide + PRPP → AICAR + PPi + H+  (cytosol)
   Genes: gvg:HMPREF0421_20854 or syf:Synpcc7942_2454

58. Phosphoribosylaminoimidazole-Succinocarboxamide Synthetase, EC 6.3.2.6
   5'-Phosphoribosyl-4-carboxy-5-aminoimidazole + ATP + L-Aspartate → ADP + Phosphate + 2 H+ + SAICAR  (cytosol)
   Genes: gvh:HMPREF9231_0695

59. 5'-Nucleotidase, EC 3.1.3.5
   H2O + AMP → Phosphate + Adenosine  (cytosol)
   Genes: bih:BIP78_1623

60. 2'-Deoxyadenosine 5'-monophosphate phosphohydrolase, EC 3.1.3.5
   H2O + dAMP → Deoxyadenosine + Phosphate  (cytosol)
   Genes: bih:BIP78_1623

61. 5-carboxyamino-1-(5-phospho-D-ribosyl)imidazole carboxymutase, EC 5.4.99.18
   5'-Phosphoribosyl-4-carboxy-5-aminoimidazole → H+ + 5-phosphoribosyl-5-carboxyaminoimidazole  (cytosol)
   Genes: gvg:HMPREF0421_20883

Genes: cki:Calkr_2296, cben:EG339_12470, cmq:B840_02390, gvg:HMPREF0421_20875, ter:Tery_3412, aba:Acid345_2395, arp:NIES39_A07050, gvg:HMPREF0421_20055, gvg:HMPREF0421_20877, cef:CE0265, tta:Theth_1215, gvh:HMPREF9231_1032, gvg:HMPREF0421_21146, gvg:HMPREF0421_20441, gvg:HMPREF0421_20854, syf:Synpcc7942_2454, gvh:HMPREF9231_0433, gvg:HMPREF0421_21112, gvh:HMPREF9231_0928, gvh:HMPREF9231_0694, pas:Pars_2202, gak:X907_0578, pmob:HG718_01310, azt:TSH58p_03810, rpe:RPE_1761, abq:ABAZ39_06030, cst:CLOST_0588, gvh:HMPREF9231_1158, gvh:HMPREF9231_0768, gvg:HMPREF0421_20943, gvg:HMPREF0421_20721, erm:EYR00_11420, clt:CM240_2724, ruk:A4V00_16220, gvh:HMPREF9231_0692, gvg:HMPREF0421_21262, abf:AMK58_07700, gvg:HMPREF0421_20760, gvh:HMPREF9231_0696, gvg:HMPREF0421_20910, gvh:HMPREF9231_0189, mev:Metev_0772, gvg:HMPREF0421_21333, gvh:HMPREF9231_0973, gvh:HMPREF9231_0718, prag:EKN56_03970, gvh:HMPREF9231_0908, gvh:HMPREF9231_0695, gvg:HMPREF0421_20976, bih:BIP78_1623, gvg:HMPREF0421_20882, gvg:HMPREF0421_20883